SRR9206004.asm1 (Gibbons-Lab/2021_microbiome_course_data): Xenobiotic tolerance
Organism: an organism or community that the file does not name
11 reactions and 3 genes.
The model file names no subsystems; reactions are grouped by the subsystem or pathway that their identifiers have in BiGG, VMH, KEGG or MetaCyc, so a group may be only a fragment of its pathway.

- H+ + 2 NADPH + 2 4 6 Trinitrotoluene → 4 Hydroxylamino 2 6 dinitrotoluene + H2O + 2 NADP+ in the cytosol. TNT nitroreductase 4 Hydroxylamino 2 6 dinitrotoluene, encoded by k141_21_281.
- 4 Hydroxylamino 2 6 dinitrotoluene + 2 4 6 trinitrotoluene Meisenheimer dihydride complex → N N bis 3 5 dinitrotolyl amine + H2O + Nitrite in the cytosol. 2 4 6 dinitrotoluene meisenheimer dihydrideTNT derived hydroxylamines condensation, spontaneous (no gene).
- N N bis 3 5 dinitrotolyl amine [cytosol] + H+ [periplasm] → N N bis 3 5 dinitrotolyl amine [extracellular space] + H+ [cytosol]. N N bis 3 5 dinitrotolyl  amine extrusion pump, encoded by k141_12_563 and k141_1_486.
- H+ + 2 NADH + 2 4 6 Trinitrotoluene → 4 Hydroxylamino 2 6 dinitrotoluene + H2O + 2 NAD+ in the cytosol. TNT nitroreductase 4 Hydroxylamino 2 6 dinitrotoluene, encoded by k141_21_281.
- H+ + 2 NADPH + 2 4 6 Trinitrotoluene → 2 Hydroxylamino 4 6 dinitrotoluene + H2O + 2 NADP+ in the cytosol. TNT nitroreductase 2 Hydroxylamino 4 6 dinitrotoluene, encoded by k141_21_281.
- 2 Hydroxylamino 4 6 dinitrotoluene + 2 4 6 trinitrotoluene Meisenheimer dihydride complex → N 2 methyl 3 5 dinitrophenyl 4 methyl 3 5 dinitroaniline + H2O + Nitrite in the cytosol. 2 4 6 dinitrotoluene meisenheimer dihydrideTNT derived hydroxylamines condensation, spontaneous (no gene).
- N 2 methyl 3 5 dinitrophenyl 4 methyl 3 5 dinitroaniline [cytosol] + H+ [periplasm] → N 2 methyl 3 5 dinitrophenyl 4 methyl 3 5 dinitroaniline [extracellular space] + H+ [cytosol]. N  2 methyl 3 5 dinitrophenyl  4 methyl 3 5 dinitroaniline extrusion pump, encoded by k141_12_563 and k141_1_486.
- H+ + 2 NADH + 2 4 6 Trinitrotoluene → 2 Hydroxylamino 4 6 dinitrotoluene + H2O + 2 NAD+ in the cytosol. TNT nitroreductase 2 Hydroxylamino 4 6 dinitrotoluene, encoded by k141_21_281.
- H+ + NADPH + 2 2 4 6 Trinitrotoluene → NADP+ + 2 2 4 6 Trinitrotoluene Meisenheimer monohydride complex in the cytosol. TNT nitroreductase Meisenheimer monohydride complex forming, no gene assigned.
- H+ + NADPH + 2 2 4 6 Trinitrotoluene Meisenheimer monohydride complex → NADP+ + 2 2 4 6 trinitrotoluene Meisenheimer dihydride complex in the cytosol. TNT nitroreductase Meisenheimer dihydride complex forming, no gene assigned.
- H+ [periplasm] + 2 4 6 Trinitrotoluene [cytosol] → H+ [cytosol] + 2 4 6 Trinitrotoluene [extracellular space]. 2 4 6 trinitrotoluene extrusion pump, encoded by k141_12_563 and k141_1_486.

Genes: k141_12_563, k141_1_486, k141_21_281